One subsystem of filtered-Reactions.tbl (DriesClose/Validation-PaRMMoSaHN), a genome-scale metabolic model of an organism or community that the file does not name: 3 reactions and 1 gene.

1. L-Leucine:2-oxoglutarate aminotransferase, EC 2.6.1.42
   2-Oxoglutarate + L-Leucine <=> L-Glutamate + 4MOP  (cytosol)
   Genes: KDHFCO_06155

2. L-Valine:2-oxoglutarate aminotransferase, EC 2.6.1.42
   2-Oxoglutarate + L-Valine <=> L-Glutamate + 3-Methyl-2-oxobutanoate  (cytosol)
   Genes: KDHFCO_06155

3. L-Isoleucine:2-oxoglutarate aminotransferase, EC 2.6.1.42
   2-Oxoglutarate + L-Isoleucine <=> L-Glutamate + 3MOP  (cytosol)
   Genes: KDHFCO_06155

Subsystem: L-leucine degradation IV (Stickland reaction)